Lactobacillus plantarum strain Nizo2535 (Tjmoutinho/Lactobacillus): Cysteine and methionine metabolism
Organism: Lactiplantibacillus plantarum
18 reactions and 19 genes.
The model file names no subsystems; reactions are grouped by the subsystem or pathway that their identifiers have in BiGG, VMH, KEGG or MetaCyc, so a group may be only a fragment of its pathway.

- Acetyl-CoA + L-Serine → CoA + O-Acetyl-L-serine in the cytosol. acetyl-CoA:L-serine O-acetyltransferase (EC 2.3.1.30), encoded by 1590_._207_._peg_._252.
- H2O + 5-Methylthioadenosine ⇌ Adenine + 5-Methylthio-D-ribose in the cytosol. Methylthioadenosine methylthioribohydrolase (EC 3.2.2.16, 3.2.2.9), encoded by 1590_._207_._peg_._2796 and 1590_._207_._peg_._2796.
- H2O + S-Adenosyl-homocysteine ⇌ Adenine + S-Ribosylhomocysteine in the cytosol. S-Adenosyl-L-homocysteine homocysteinylribohydrolase (EC 3.2.2.9), encoded by 1590_._207_._peg_._2796 and 1590_._207_._peg_._2796.
- H2O + L-Cysteine → NH3 + Pyruvate + H+ + H2S in the cytosol. L-Cysteine hydrogen-sulfide-lyase (deaminating; pyruvate-forming) (EC 4.1.99.1, 4.4.1.1, 4.4.1.28), encoded by 1590_._207_._peg_._251.
- H2S + O-Succinyl-L-homoserine → Succinate + Homocysteine in the cytosol. O4-succinyl-L-homoserine:hydrogen sulfide S-(3-amino-3-carboxypropyl)transferase (EC 2.5.1.-, 2.5.1.48), encoded by 1590_._207_._peg_._1444.
- S-Adenosyl-L-methionine + Homocysteine → S-Adenosyl-homocysteine + L-Methionine + H+ in the cytosol. S-Adenosyl-L-methionine:L-homocysteine S-methyltransferase (EC 2.1.1.10), encoded by 1590_._207_._peg_._3027.
- H2O + S-Adenosyl-homocysteine ⇌ Homocysteine + Adenosine in the cytosol. S-Adenosyl-L-homocysteine hydrolase (EC 3.3.1.1), encoded by 1590_._207_._peg_._1806 or 1590_._207_._peg_._2193.
- Homocysteine + 5-Methyltetrahydropteroyltri-L-glutamate ⇌ L-Methionine + Tetrahydropteroyltri-L-glutamate in the cytosol. 5-Methyltetrahydropteroyltri-L-glutamate:L-homocysteine S-methyltransferase (EC 2.1.1.14), encoded by 1590_._207_._peg_._2024 or 1590_._207_._peg_._2972.
- H2O + ATP + L-Methionine → Phosphate + PPi + S-Adenosyl-L-methionine + H+ in the cytosol. ATP:L-methionine S-adenosyltransferase (EC 2.5.1.6), encoded by 1590_._207_._peg_._3024.
- L-Glutamate + 4-methylthio 2-oxobutyrate ⇌ 2-Oxoglutarate + L-Methionine in the cytosol. 2-keto-4-methylthiobutyrate transamination (EC 2.6.1.5, 2.6.1.57), encoded by 1590_._207_._peg_._167.
- Homocysteine + 5-Methyltetrahydrofolate → L-Methionine + Tetrahydrofolate in the cytosol. 5-Methyltetrahydrofolate:L-homocysteine S-methyltransferase (EC 2.1.1.13), no gene assigned.
- H2S + O-Acetyl-L-homoserine → Acetate + Homocysteine in the cytosol. O-acetyl-L-homoserine:hydrogen sulfide S-(3-amino-3-carboxypropyl)transferase (EC 2.5.1.49, 4.2.99.10), encoded by 1590_._207_._peg_._1444.
- L-Cysteine + O-Acetyl-L-homoserine ⇌ Acetate + H+ + Cystathionine in the cytosol. O-Acetyl-L-homoserine succinate-lyase (adding cysteine) (EC 2.5.1.48), encoded by 1590_._207_._peg_._1365.
- Acetyl-CoA + L-Homoserine → CoA + O-Acetyl-L-homoserine in the cytosol. Acetyl-CoA:L-homoserine O-acetyltransferase (EC 2.3.1.31), encoded by 1590_._207_._peg_._21.
- H2S2O3 + O-Acetyl-L-homoserine + trdrd → Acetate + H+ + Sulfite + Homocysteine + trdox in the cytosol. O-acetyl-L-homoserine acetate-lyase (L-homocysteine forming), encoded by 1590_._207_._peg_._1444.
- NAD + 3-Mercaptolactate ⇌ NADH + H+ + Mercaptopyruvate in the cytosol. 3-Mercaptolactate:NAD+ oxidoreductase (EC 1.1.1.27), encoded by 1590_._207_._peg_._14 or 1590_._207_._peg_._158 or 1590_._207_._peg_._1599 or 1590_._207_._peg_._1745 or 1590_._207_._peg_._3151.
- Succinyl-CoA + L-Homoserine → CoA + O-Succinyl-L-homoserine in the cytosol. Succinyl-CoA:L-homoserine O-succinyltransferase (EC 2.3.1.46), encoded by 1590_._207_._peg_._1443.
- H2O + O-Succinyl-L-homoserine → NH3 + Succinate + H+ + 2-Oxobutyrate in the cytosol. O-Succinyl-L-homoserine succinate-lyase (deaminating; 2-oxobutanoate-forming) (EC 2.5.1.48, 4.3.1.-), encoded by 1590_._207_._peg_._1365.

Genes: 1590_._207_._peg_._252, 1590_._207_._peg_._2796, 1590_._207_._peg_._3027, 1590_._207_._peg_._1444, 1590_._207_._peg_._2024, 1590_._207_._peg_._2972, 1590_._207_._peg_._251, 1590_._207_._peg_._3024, 1590_._207_._peg_._1365, 1590_._207_._peg_._21, 1590_._207_._peg_._14, 1590_._207_._peg_._158, 1590_._207_._peg_._1599, 1590_._207_._peg_._1745, 1590_._207_._peg_._3151, 1590_._207_._peg_._167, 1590_._207_._peg_._1806, 1590_._207_._peg_._2193, 1590_._207_._peg_._1443